De Novo Triacylglycerol Biosynthesis TG(14:0/20:0/18:4(6Z,9Z,12Z,15Z)) (SMP0151088)

Organism: Bos taurus
Category: Metabolite Pathway / Metabolic
Propagated by homology from SMP0016324

Summary:
A triglyceride (TG, triacylglycerol, TAG, or triacylglyceride) is an ester derived from glycerol and three fatty acids. Triglycerides are the main constituents of body fat in humans and other animals, as well as vegetable fat. They are also present in the blood to enable the bidirectional transference of adipose fat and blood glucose from the liver, and are a major component of human skin oils. (Wikipedia) De novo biosynthesis of triglycerides is also known as the phosphatidic acid pathway, and it is mainly associated with the liver and adipose tissue. All membrane-localized enzymes are coloured dark green in the image. First, dihydroxyacetone phosphate (or glycerone phosphate) from glycolysis is used by the cytosolic enzyme glycerol-3-phosphate dehydrogenase [NAD(+)] to synthesize sn-glycerol 3-phosphate. Second, the mitochondrial outer membrane enzyme glycerol-3-phosphate acyltransferase esterifies an acyl-group to the sn-1 position of sn-glycerol 3-phosphate to form 1-acyl-sn-glycerol 3-phosphate (lysophosphatidic acid or LPA). The next three steps are localized to the endoplasmic reticulum membrane. The enzyme 1-acyl-sn-glycerol-3-phosphate acyltransferase converts LPA into phosphatidic acid (1,2-diacyl-sn-glycerol 3-phosphate) by esterifying an acyl-group to the sn-2 position of the glycerol backbone. Next, magnesium-dependent phosphatidate phosphatase catalyzes the conversion of phosphatidic acid into diacylglycerol. Last, the enzyme diacylglycerol O-acyltransferase synthesizes triacylglycerol from diacylglycerol and a fatty acyl-CoA.

Proteins:
Glycerol-3-phosphate dehydrogenase [NAD(+)], cytoplasmic (GPD1, Q5EA88)

Metabolites:
Coenzyme A; DG(14:0/20:0/0:0); Dihydroxyacetone phosphate; Eicosanoyl-CoA; Glycerol 3-phosphate; Hydrogen Ion; LysoPA(14:0/0:0); NAD; NADH; PA(14:0/20:0); Phosphate; Stearidonoyl-CoA; Tetradecanoyl-CoA ; TG(14:0/20:0/18:4(6Z,9Z,12Z,15Z)); Water

Reactions among these elements:
1. Dihydroxyacetone phosphate + NADH => Glycerol 3-phosphate + NAD; catalyst: Glycerol-3-phosphate dehydrogenase [NAD(+)], cytoplasmic (GPD1)
2. Tetradecanoyl-CoA  + Glycerol 3-phosphate => Coenzyme A + LysoPA(14:0/0:0); catalyst: Glycerol-3-phosphate acyltransferase (GNPAT), glycerol-3-phosphate acyltransferase
3. LysoPA(14:0/0:0) + Eicosanoyl-CoA => Coenzyme A + PA(14:0/20:0); catalyst: 1-Acyl-sn-glycerol-3-phosphate acyltransferase (AGPAT1)
4. PA(14:0/20:0) + Water => DG(14:0/20:0/0:0) + Phosphate; catalyst: Phosphatidate phosphatase
5. DG(14:0/20:0/0:0) + Stearidonoyl-CoA => TG(14:0/20:0/18:4(6Z,9Z,12Z,15Z)) + Coenzyme A; catalyst: Diacylglycerol O-acyltransferase

References:
PMID 16305752, PMID 16276094, PMID 11860120, PMID 19393038, PMID 11827942, PMID 12077321